Alanine and aspartate metabolism in Clostridium clostridioforme 90A8
Subsystem of AGORA2 Clostridium clostridioforme 90A8, a genome-scale metabolic model of Clostridium clostridioforme 90A8, version 2.01. It holds 10 reactions and 21 genes.

1. Alanine Racemase, EC 5.1.1.1
   L-alanine <-> D-alanine  (cytosol)
   Genes: 999408.3.202.peg or 999408.3.1867.peg

2. D-alanine--D-alanine ligase (EC 6.3.2.4)
   2 D-alanine + ATP -> ADP + D-Alanyl-D-alanine + H+ + phosphate  (cytosol)

3. N-Acetyl-L-Aspartate Amidohydrolase, EC 3.5.1.15
   N-acetyl-L-aspartate(2-) + H2O -> Acetate + L-aspartate  (cytosol)
   Genes: HMPREF1090_RS02785

4. Argininosuccinate Synthase, EC 6.3.4.5
   L-aspartate + ATP + L-citrulline -> AMP + N(omega)-(L-Arginino)succinate + H+ + Diphosphate  (cytosol)
   Genes: 999408.3.2997_23.peg

5. Argininosuccinate Lyase, EC 4.3.2.1
   N(omega)-(L-Arginino)succinate <-> L-arginine + Fumarate  (cytosol)
   Genes: 999408.3.1877_25.peg or 999408.3.3006_26.peg

6. Asparagine Synthase (Glutamine-Hydrolysing), EC 6.3.5.4
   L-aspartate + ATP + L-glutamine + H2O -> AMP + L-asparagine + L-glutamate + H+ + Diphosphate  (cytosol)
   Genes: 999408.3.880_11.peg

7. L-Asparagine Amidohydrolase / Cyanoamino Acid Metabolism / Nitrogen Metabolism Ec:3.5.1.1 Ec:3.5.1.38
   L-asparagine + H2O -> L-aspartate + Ammonium  (cytosol)
   Genes: 999408.3.2030_15.peg or 999408.3.5182_15.peg

8. asparagine synthetase, EC 6.3.1.1
   L-aspartate + ATP + Ammonium -> AMP + L-asparagine + H+ + Diphosphate  (cytosol)
   Genes: 999408.3.1344.peg

9. L-aspartase, EC 4.3.1.1
   L-aspartate -> Fumarate + Ammonium  (cytosol)
   Genes: HMPREF1090_RS18685 or WP_002595004.1

10. Aspartate Transaminase, EC 2.6.1.1
   2-Oxoglutarate + L-aspartate <-> L-glutamate + Oxaloacetate  (cytosol)
   Genes: 999408.3.2451.peg or 999408.3.2453.peg or 999408.3.2677.peg or 999408.3.3101.peg or 999408.3.3102.peg or 999408.3.4114.peg or 999408.3.4412.peg or 999408.3.5413.peg or 999408.3.904.peg

Genes: 999408.3.202.peg, 999408.3.1867.peg, 999408.3.1877_25.peg, 999408.3.3006_26.peg, 999408.3.2997_23.peg, 999408.3.880_11.peg, 999408.3.1344.peg, HMPREF1090_RS18685, WP_002595004.1, 999408.3.2451.peg, 999408.3.2453.peg, 999408.3.2677.peg, 999408.3.3101.peg, 999408.3.3102.peg, 999408.3.4114.peg, 999408.3.4412.peg, 999408.3.5413.peg, 999408.3.904.peg, HMPREF1090_RS02785, 999408.3.2030_15.peg, 999408.3.5182_15.peg